Organism: Homo sapiens
Category: Metabolite Pathway / Metabolic

Summary:
A triglyceride (TG, triacylglycerol, TAG, or triacylglyceride) is an ester derived from glycerol and three fatty acids. Triglycerides are the main constituents of body fat in humans and other animals, as well as vegetable fat. They are also present in the blood to enable the bidirectional transference of adipose fat and blood glucose from the liver, and are a major component of human skin oils. (Wikipedia) De novo biosynthesis of triglycerides is also known as the phosphatidic acid pathway, and it is mainly associated with the liver and adipose tissue. All membrane-localized enzymes are coloured dark green in the image. First, dihydroxyacetone phosphate (or glycerone phosphate) from glycolysis is used by the cytosolic enzyme glycerol-3-phosphate dehydrogenase [NAD(+)] to synthesize sn-glycerol 3-phosphate. Second, the mitochondrial outer membrane enzyme glycerol-3-phosphate acyltransferase esterifies an acyl-group to the sn-1 position of sn-glycerol 3-phosphate to form 1-acyl-sn-glycerol 3-phosphate (lysophosphatidic acid or LPA). The next three steps are localized to the endoplasmic reticulum membrane. The enzyme 1-acyl-sn-glycerol-3-phosphate acyltransferase converts LPA into phosphatidic acid (1,2-diacyl-sn-glycerol 3-phosphate) by esterifying an acyl-group to the sn-2 position of the glycerol backbone. Next, magnesium-dependent phosphatidate phosphatase catalyzes the conversion of phosphatidic acid into diacylglycerol. Last, the enzyme diacylglycerol O-acyltransferase synthesizes triacylglycerol from diacylglycerol and a fatty acyl-CoA.

Proteins:
Glycerol-3-phosphate acyltransferase 1, mitochondrial (GPAM, Q9HCL2); Glycerol-3-phosphate dehydrogenase [NAD(+)], cytoplasmic (GPD1, P21695); 1-acyl-sn-glycerol-3-phosphate acyltransferase alpha (AGPAT1, Q99943); Diacylglycerol O-acyltransferase 1 (DGAT1, O75907); Phosphatidate phosphatase LPIN1 (LPIN1, Q14693)

Metabolites:
Coenzyme A; DG(22:0/19:0/0:0); Dihydroxyacetone phosphate; Docosanoyl-CoA; Glycerol 3-phosphate; Hydrogen Ion; LPA(22:0/0:0); NAD; NADH; Nonadecanoyl-CoA; PA(22:0/19:0); Pentadecanoyl-CoA; Phosphate; TG(22:0/19:0/15:0); Water

Reactions:
1. NADH + Dihydroxyacetone phosphate + Hydrogen Ion => NAD + Glycerol 3-phosphate; catalyst: Glycerol-3-phosphate dehydrogenase [NAD(+)], cytoplasmic (GPD1)
2. Docosanoyl-CoA + Glycerol 3-phosphate => Coenzyme A + LPA(22:0/0:0); catalyst: Glycerol-3-phosphate acyltransferase 1, mitochondrial (GPAM)
3. Nonadecanoyl-CoA + LPA(22:0/0:0) => Coenzyme A + PA(22:0/19:0); catalyst: 1-acyl-sn-glycerol-3-phosphate acyltransferase alpha (AGPAT1)
4. Water + PA(22:0/19:0) => DG(22:0/19:0/0:0) + Phosphate; catalyst: Phosphatidate phosphatase LPIN1 (LPIN1)
5. DG(22:0/19:0/0:0) + Pentadecanoyl-CoA => Coenzyme A + TG(22:0/19:0/15:0); catalyst: Diacylglycerol O-acyltransferase 1 (DGAT1)

Linked pathways:
Glycolysis via Dihydroxyacetone phosphate

References:
PMID 18238778, PMID 21873652, PMID 16214399, PMID 8944226, PMID 24549054, PMID 7772607, PMID 14702039, PMID 17974005

Pathway: De Novo Triacylglycerol Biosynthesis TG(22:0/19:0/15:0) (SMP0026533, PW027408)